model_tgondii_dss (BioSystemsUM/merlinv4_paper): Biotin metabolism
Organism: Toxoplasma gondii ME49
8 reactions and 5 genes.

- Pimeloyl-[acyl-carrier protein] + L-Alanine <-> Acyl-carrier protein + 8-Amino-7-oxononanoate + CO2 in the inside. Pimeloyl-[acyl-carrier protein] + L-Alanine <=> 8-Amino-7-oxononanoate + Acyl-carrier protein + CO2 (EC 2.3.1.47), encoded by TGME49_290980 or TGME49_290970.
- Malonyl-[acyl-carrier protein] + Glutaryl-[acp] methyl ester <-> 3-Ketopimeloyl-[acp] methyl ester + Acyl-carrier protein + CO2 in the inside. Glutaryl-[acp] methyl ester + Malonyl-[acyl-carrier protein] <=> 3-Ketopimeloyl-[acp] methyl ester + CO2 + Acyl-carrier protein (EC 2.3.1.179, 2.3.1.41), encoded by TGME49_293590.
- Malonyl-[acp] methyl ester + Malonyl-[acyl-carrier protein] <-> Acyl-carrier protein + 3-Ketoglutaryl-[acp] methyl ester + CO2 in the inside. Malonyl-[acp] methyl ester + Malonyl-[acyl-carrier protein] <=> 3-Ketoglutaryl-[acp] methyl ester + CO2 + Acyl-carrier protein (EC 2.3.1.179, 2.3.1.41), encoded by TGME49_293590.
- H+ + 3-Ketoglutaryl-[acp] methyl ester + NADPH <-> NADP+ + 3-Hydroxyglutaryl-[acp] methyl ester in the inside. 3-Ketoglutaryl-[acp] methyl ester + NADPH + H+ <=> 3-Hydroxyglutaryl-[acp] methyl ester + NADP+ (EC 1.1.1.100), encoded by TGME49_217740.
- 3-Hydroxyglutaryl-[acp] methyl ester <-> H2O + Enoylglutaryl-[acp] methyl ester in the inside. 3-Hydroxyglutaryl-[acp] methyl ester <=> Enoylglutaryl-[acp] methyl ester + H2O (EC 4.2.1.59), encoded by TGME49_321570.
- 3-Ketopimeloyl-[acp] methyl ester + H+ + NADPH <-> NADP+ + 3-Hydroxypimeloyl-[acp] methyl ester in the inside. 3-Ketopimeloyl-[acp] methyl ester + NADPH + H+ <=> 3-Hydroxypimeloyl-[acp] methyl ester + NADP+ (EC 1.1.1.100), encoded by TGME49_217740.
- 3-Hydroxypimeloyl-[acp] methyl ester <-> H2O + Enoylpimeloyl-[acp] methyl ester in the inside. 3-Hydroxypimeloyl-[acp] methyl ester <=> Enoylpimeloyl-[acp] methyl ester + H2O (EC 4.2.1.59), encoded by TGME49_321570.
- 6-Carboxyhexanoyl-CoA + L-Alanine <-> 8-Amino-7-oxononanoate + CO2 + CoA in the inside. 6-Carboxyhexanoyl-CoA + L-Alanine <=> 8-Amino-7-oxononanoate + CoA + CO2 (EC 2.3.1.47), encoded by TGME49_290980 or TGME49_290970.

Genes: TGME49_217740, TGME49_321570, TGME49_290980, TGME49_290970, TGME49_293590